Path2Models BMID000000140524: Carbon fixation pathways in prokaryotes
Organism: Chitinophaga pinensis (strain ATCC 43595 / DSM 2588 / NCIB 11800 / UQM 2034)
32 reactions and 69 genes.
The model assigns no subsystems; reactions are grouped by the KEGG pathway of their KEGG reaction, so a group may be only a fragment of its pathway. Arrows are two-way because the pipeline did not curate directions.

1. Succinate:CoA ligase (ADP-forming), EC 6.2.1.4, 6.2.1.5
   ADP + phosphate + succinyl-CoA(5-) <=> CoA + succinate(2-) + ATP  (intracellular)
   Genes: Cpin_1213 or Cpin_6602

2. Succinate:(acceptor) oxidoreductase, EC 1.3.5.1, 1.3.99.1
   H(+) + succinate(2-) + FAD <=> H(+) + FADH2 + fumarate(2-)  (intracellular)
   Genes: Cpin_6534 or Cpin_6535 or Cpin_6536

3. (S)-malate hydro-lyase (fumarate-forming), EC 4.2.1.2
   H2O + fumarate(2-) <=> (S)-malate  (intracellular)
   Genes: Cpin_0238 or MetaCyc_GHYR_245_MONOMER

4. (S)-malate:NAD+ oxidoreductase, EC 1.1.1.299, 1.1.1.37, 1.1.1.38
   H(+) + NADH(2-) + oxaloacetate <=> NAD(+) + (S)-malate  (intracellular)
   Genes: Cpin_1656 or MetaCyc_GHYR_1701_MONOMER

5. succinyl-CoA:malate CoA-transferase, EC 2.8.3.-
   succinyl-CoA(5-) + (S)-malate <=> (S)-malyl-CoA + succinate(2-)  (intracellular)
   Genes: Cpin_1213 or Cpin_6602

6. (3S)-3-carboxy-3-hydroxypropanoyl-CoA glyoxylate-lyase (acetyl-CoA-forming), EC 4.1.3.24
   acetyl-CoA(4-) + glyoxylate <=> (S)-malyl-CoA  (intracellular)

7. (S)-3-Hydroxybutanoyl-CoA:NAD+ oxidoreductase, EC 1.1.1.157, 1.1.1.211, 1.1.1.35
   H(+) + NADH(2-) + acetoacetyl-CoA(4-) <=> (S)-3-hydroxybutanoyl-CoA(4-) + NAD(+)  (intracellular)
   Genes: Cpin_7062 or Cpin_0691 or Cpin_2224 or Cpin_3411

8. (S)-3-Hydroxybutanoyl-CoA hydro-lyase, EC 4.2.1.-, 4.2.1.116, 4.2.1.17, 4.2.1.55
   H2O + crotonoyl-CoA(4-) <=> (S)-3-hydroxybutanoyl-CoA(4-)  (intracellular)
   Genes: Cpin_6304 or Cpin_0239 or MetaCyc_GHYR_246_MONOMER or MetaCyc_GHYR_606_MONOMER or MetaCyc_GHYR_1711_MONOMER or MetaCyc_GHYR_6221_MONOMER or MetaCyc_GHYR_6389_MONOMER

9. 5-methyltetrahydrofolate:NAD+ oxidoreductase, EC 1.5.1.20
   H(+) + NADH(2-) + (6R)-5,10-methylenetetrahydrofolate <=> 5-methyltetrahydrofolate(2-) + NAD(+)  (intracellular)
   Genes: Cpin_0867 or MetaCyc_GHYR_884_MONOMER

10. isocitrate hydro-lyase (cis-aconitate-forming), EC 4.2.1.3
   H2O + cis-aconitate(3-) <=> isocitrate(3-)  (intracellular)
   Genes: Cpin_2016 or Cpin_2074

11. Isocitrate:NADP+ oxidoreductase (decarboxylating), EC 1.1.1.42
   CO(2) + 2-oxoglutarate + NADPH <=> NADP(+) + isocitrate(3-)  (intracellular)
   Genes: Cpin_6591 or Cpin_6592

12. 3-oxopropanoate:NADP+ oxidoreductase (CoA-malonylating), EC 1.2.1.-, 1.2.1.18, 1.2.1.75
   H(+) + malonyl-CoA(5-) + NADPH <=> CoA + 3-oxopropanoate + NADP(+)  (intracellular)
   Genes: Cpin_3442

13. 5,10-methylenetetrahydrofolate:NADP+ oxidoreductase, EC 1.5.1.5
   (6R)-5,10-methylenetetrahydrofolate + NADP(+) <=> (6R)-5,10-methenyltetrahydrofolate + NADPH  (intracellular)
   Genes: Cpin_6931 or MetaCyc_GHYR_7027_MONOMER

14. 5,10-Methenyltetrahydrofolate 5-hydrolase (decyclizing), EC 3.5.4.9, 6.3.4.3
   H2O + (6R)-5,10-methenyltetrahydrofolate <=> H(+) + 10-formyltetrahydrofolate(2-)  (intracellular)
   Genes: Cpin_6931 or MetaCyc_GHYR_7027_MONOMER

15. Formate:tetrahydrofolate ligase (ADP-forming), EC 3.5.4.9, 6.3.4.3
   ATP + formate + (6S)-5,6,7,8-tetrahydrofolate <=> 10-formyltetrahydrofolate(2-) + ADP + phosphate  (intracellular)
   Genes: Cpin_0530 or Cpin_0928 or MetaCyc_GHYR_7027_MONOMER

16. formate:NADP+ oxidoreductase, EC 1.2.1.2, 1.2.1.43
   formate + NADP(+) <=> CO(2) + NADPH  (intracellular)
   Genes: MetaCyc_GHYR_4149_MONOMER

17. 2-oxoglutarate:ferredoxin oxidoreductase (decarboxylating), EC 1.2.7.3
   2 H(+) + CO(2) + 2 reduced ferredoxin + succinyl-CoA(5-) <=> CoA + 2 oxidized ferredoxin + 2-oxoglutarate  (intracellular)
   Genes: Cpin_1031 or Cpin_1154 or Cpin_2331 or Cpin_6126 or Cpin_6263 or Cpin_6839 or Cpin_6840 or Cpin_7124

18. pyruvate:ferredoxin 2-oxidoreductase (CoA-acetylating), EC 1.2.7.-, 1.2.7.1
   H(+) + CO(2) + reduced ferredoxin + acetyl-CoA(4-) <=> CoA + oxidized ferredoxin + pyruvate  (intracellular)
   Genes: Cpin_5455 or Cpin_6263 or Cpin_6441 or Cpin_7085 or Cpin_7124

19. ATP:pyruvate,water phosphotransferase, EC 2.7.9.2
   H2O + pyruvate + ATP <=> 2 H(+) + AMP + phosphoenolpyruvate + phosphate  (intracellular)
   Genes: Cpin_0173 or Cpin_2960 or Cpin_2321 or MetaCyc_GHYR_176_MONOMER or MetaCyc_GHYR_3026_MONOMER

20. phosphate:oxaloacetate carboxy-lyase (adding phosphate;phosphoenolpyruvate-forming), EC 4.1.1.31
   H(+) + oxaloacetate + phosphate <=> CO(2) + H2O + phosphoenolpyruvate  (intracellular)
   Genes: Cpin_1471 or Cpin_6930

21. Pyruvate:carbon-dioxide ligase (ADP-forming), EC 6.4.1.1
   pyruvate + ATP + bicarbonate <=> H(+) + oxaloacetate + ADP + phosphate  (intracellular)

22. acetyl-CoA:oxaloacetate C-acetyltransferase [(pro-S)-carboxymethyl-forming, ADP-phosphorylating], EC 2.3.3.8, 4.1.3.6
   CoA + citrate + ATP <=> acetyl-CoA(4-) + oxaloacetate + ADP + phosphate  (intracellular)
   Genes: Cpin_6916

23. Acetate:CoA ligase (AMP-forming), EC 6.2.1.1
   diphosphate(3-) + AMP + acetyl-CoA(4-) <=> CoA + acetate + ATP  (intracellular)
   Genes: Cpin_0917 or MetaCyc_GHYR_934_MONOMER

24. ATP:acetate phosphotransferase, EC 2.7.2.1, 2.7.2.15
   acetyl phosphate(2-) + ADP <=> acetate + ATP  (intracellular)
   Genes: Cpin_6386 or MetaCyc_GHYR_6474_MONOMER

25. Acetyl-CoA:acetyl-CoA C-acetyltransferase, EC 2.3.1.16, 2.3.1.9
   CoA + acetoacetyl-CoA(4-) <=> 2 acetyl-CoA(4-)  (intracellular)
   Genes: Cpin_6443

26. Acetyl-CoA:carbon-dioxide ligase (ADP-forming), EC 6.4.1.2
   H(+) + malonyl-CoA(5-) + ADP + phosphate <=> acetyl-CoA(4-) + ATP + bicarbonate  (intracellular)
   Genes: Cpin_1521 or Cpin_1659 or Cpin_1660 or Cpin_3664 or Cpin_6634

27. Propanoyl-CoA:carbon-dioxide ligase (ADP-forming), EC 6.4.1.3
   H(+) + (S)-methylmalonyl-CoA(5-) + ADP + phosphate <=> ATP + bicarbonate + propionyl-CoA(4-)  (intracellular)
   Genes: Cpin_2348

28. acetyl-CoA:phosphate acetyltransferase, EC 2.3.1.8
   CoA + acetyl phosphate(2-) <=> acetyl-CoA(4-) + phosphate  (intracellular)
   Genes: MetaCyc_GHYR_1228_MONOMER

29. citrate hydro-lyase (cis-aconitate-forming), EC 4.2.1.3, 4.2.1.4
   H2O + cis-aconitate(3-) <=> citrate  (intracellular)
   Genes: Cpin_2016 or Cpin_2074 or MetaCyc_GHYR_2070_MONOMER or MetaCyc_GHYR_2129_MONOMER

30. (R)-Methylmalonyl-CoA CoA-carbonylmutase, EC 5.4.99.2
   succinyl-CoA(5-) <=> (R)-methylmalonyl-CoA(5-)  (intracellular)
   Genes: Cpin_0241 or Cpin_1068 or Cpin_6260

31. Methylmalonyl-CoA epimerase, EC 5.1.99.1
   (R)-methylmalonyl-CoA(5-) <=> (S)-methylmalonyl-CoA(5-)  (intracellular)
   Genes: Cpin_0228

32. 3-Hydroxypropionyl-CoA hydro-lyase, EC 4.2.1.116, 4.2.1.17
   H2O + acryloyl-CoA(4-) <=> 3-hydroxypropanoyl-CoA(4-)  (intracellular)
   Genes: Cpin_6304